GCA_000156175.1 (dienerlab/2026_strain_course): genome-scale metabolic model of an organism or community that the file does not name
File GCA_000156175.1.xml.gz in the GitHub repository dienerlab/2026_strain_course.
gapseq version: 2.1.0; Sequence DB version: 1.5 (Bacteria, 2026-05-29)

The model has 1248 reactions, 1074 metabolites and 267 genes. Metabolites by compartment: cytosol 926, extracellular space 142, periplasm 6.

Subsystems (reactions, genes):
- Reactions with no subsystem: 370, 57
- Exchange and demand reactions: 142, 0
- ethanol degradation II: 46, 1
- heterolactic fermentation: 43, 11
- glycolysis I (from glucose 6-phosphate): 41, 10
- anteiso-branched-chain fatty acid biosynthesis: 41, 4
- odd iso-branched-chain fatty acid biosynthesis: 41, 4
- even iso-branched-chain fatty acid biosynthesis: 41, 4
- palmitate biosynthesis I (type I fatty acid synthase): 40, 3
- glycolysis III (from glucose): 38, 9
- glycolysis IV (plant cytosol): 37, 8
- glycolysis II (from fructose 6-phosphate): 37, 9
- pyrimidine deoxyribonucleotides de novo biosynthesis I: 35, 5
- pyrimidine deoxyribonucleotides de novo biosynthesis III: 33, 4
- pyrimidine deoxyribonucleotides de novo biosynthesis II: 33, 3
- D-mannose degradation I: 32, 3
- fatty acid elongation -- saturated: 32, 1
- palmitate biosynthesis II (type II fatty acid synthase): 32, 3
- cis-vaccenate biosynthesis: 32, 3
- stearate biosynthesis II (bacteria and plants): 32, 3
- palmitoleate biosynthesis I (from (5Z)-dodec-5-enoate): 32, 3
- PWY-8279: 31, 3
- mycolate biosynthesis: 28, 1
- methylglyoxal degradation III: 27, 3
- streptorubin B biosynthesis: 27, 1
- octane oxidation: 26, 1
- 8-amino-7-oxononanoate biosynthesis I: 26, 1
- gondoate biosynthesis (anaerobic): 26, 1
- oleate biosynthesis IV (anaerobic): 26, 1
- (5Z)-dodecenoate biosynthesis II: 26, 1
- (5Z)-dodecenoate biosynthesis I: 26, 1
- hypotaurine degradation: 25, 1
- aromatic biogenic amine degradation (bacteria): 25, 1
- limonene degradation IV (anaerobic): 25, 1
- 1,3-propanediol biosynthesis (engineered): 25, 5
- stearate biosynthesis IV: 25, 3
- MUC-GLYCAN DEG: 24, 2
- peptidoglycan recycling I: 24, 9
- Bifidobacterium shunt: 24, 10
- pyrimidine deoxyribonucleotides biosynthesis from CTP: 23, 6
- BIFIDOSHUNT2: 23, 10
- acetylene degradation: 23, 3
- ethanolamine utilization: 23, 3
- (S)-propane-1,2-diol degradation: 23, 3
- L-tryptophan degradation V (side chain pathway): 23, 1
- formaldehyde assimilation II (assimilatory RuMP Cycle): 23, 5
- pyruvate fermentation to ethanol I: 22, 2
- L-valine degradation II: 22, 2
- adenosine deoxyribonucleotides de novo biosynthesis II: 21, 3
- guanosine deoxyribonucleotides de novo biosynthesis II: 21, 3
- pyruvate fermentation to ethanol III: 21, 1
- tRNA charging: 21, 21
- ethanol degradation I: 20, 1
- butanol and isobutanol biosynthesis (engineered): 20, 3
- gluconeogenesis I: 19, 11
- L-tyrosine degradation V (Stickland reaction): 19, 2
- pyruvate fermentation to isobutanol (engineered): 19, 1
- 8-amino-7-oxononanoate biosynthesis IV: 19, 1
- L-phenylalanine degradation VI (Stickland reaction): 18, 2
- pyruvate fermentation to ethanol II: 18, 1
- 3-methylbutanol biosynthesis (engineered): 18, 1
- pyrimidine deoxyribonucleotides dephosphorylation: 17, 1
- UTP and CTP de novo biosynthesis: 17, 2
- guanosine ribonucleotides de novo biosynthesis: 17, 2
- guanosine deoxyribonucleotides de novo biosynthesis I: 17, 2
- adenosine deoxyribonucleotides de novo biosynthesis: 17, 2
- L-methionine biosynthesis I: 17, 3
- muropeptide degradation: 17, 1
- PWY-8017-2: 16, 2
- L-tryptophan degradation IV (via indole-3-lactate): 16, 2
- purine ribonucleosides degradation: 16, 4
- alpha-tomatine degradation: 15, 2
- tunicamycin biosynthesis: 15, 1
- ppGpp biosynthesis: 15, 1
- pyrimidine deoxyribonucleotide phosphorylation: 15, 1
- CMP phosphorylation: 15, 1
- methylaspartate cycle: 15, 3
- reductive TCA cycle I: 15, 2
- partial TCA cycle (obligate autotrophs): 15, 3
- FOLATE-SYN-GS1: 15, 4
- peptidoglycan recycling II: 14, 2
- PEPTIDOGLYCANSYN-PWY2: 14, 11
- TCA cycle IV (2-oxoglutarate decarboxylase): 14, 2
- TCA cycle V (2-oxoglutarate synthase): 14, 2
- TCA cycle VII (acetate-producers): 14, 2
- TCA cycle VI (Helicobacter): 14, 2
- TCA cycle I (prokaryotic): 14, 2
- starch biosynthesis: 14, 6
- glycogen degradation II: 14, 4
- methylerythritol phosphate pathway I: 14, 5
- methylerythritol phosphate pathway II: 14, 5
- purine deoxyribonucleosides salvage: 13, 1
- Entner-Doudoroff pathway III (semi-phosphorylative): 13, 4
- Calvin-Benson-Bassham cycle: 13, 7
- inosine 5'-phosphate degradation: 13, 3
- adenine and adenosine salvage III: 13, 2
- adenine and adenosine salvage V: 13, 2
- purine deoxyribonucleosides degradation I: 13, 2
- adenosine nucleotides degradation II: 13, 2
- UDP-N-acetylmuramoyl-pentapeptide biosynthesis II (lysine-containing): 12, 9
- L-tyrosine degradation II: 12, 1
- 4-hydroxyphenylpyruvate biosynthesis: 12, 1
- L-tyrosine degradation IV (to 4-methylphenol): 12, 1
- L-tyrosine degradation I: 12, 1
- L-tyrosine biosynthesis I: 12, 1
- N10-formyl-tetrahydrofolate biosynthesis: 12, 5
- glycogen degradation I: 12, 4
- guanine and guanosine salvage II: 12, 2
- PWY-8440: 12, 3
- PWY-8427: 12, 1
- L-phenylalanine degradation II (anaerobic): 11, 1
- L-phenylalanine biosynthesis I: 11, 1
- UMP biosynthesis II: 11, 7
- adenine and adenosine salvage I: 11, 2
- guanosine nucleotides degradation III: 11, 2
- guanine and guanosine salvage: 11, 2
- salinosporamide A biosynthesis: 11, 2
- fluoroacetate and fluorothreonine biosynthesis: 11, 2
- xanthine and xanthosine salvage: 11, 2
- UDP-N-acetylmuramoyl-pentapeptide biosynthesis I (meso-diaminopimelate containing): 10, 9
- pyruvate fermentation to butanol I: 10, 3
- tetrahydrofolate biosynthesis: 10, 3
- glycogen biosynthesis I (from ADP-D-Glucose): 10, 5
- pyrimidine deoxyribonucleosides degradation: 10, 2
- di-trans,poly-cis-undecaprenyl phosphate biosynthesis: 10, 2
- fatty acid biosynthesis initiation I: 10, 2
- peptidoglycan maturation (meso-diaminopimelate containing): 10, 4
- NAD de novo biosynthesis I (from aspartate): 9, 5
- purine nucleobases degradation II (anaerobic): 9, 4
- reductive glycine pathway of autotrophic CO2 fixation: 9, 3
- indole-3-acetate biosynthesis VI (bacteria): 9, 1
- UDP-N-acetyl-D-glucosamine biosynthesis I: 9, 4
- sucrose degradation II (sucrose synthase): 9, 3
- sucrose degradation IV (sucrose phosphorylase): 9, 3
- chitin degradation II (Vibrio): 8, 1
- chitin degradation III (Serratia): 8, 1
- NAD salvage pathway I (PNC VI cycle): 8, 4
- ammonia assimilation cycle III: 8, 6
- D-galactose degradation I (Leloir pathway): 8, 3
- L-glutamate degradation II: 8, 2
- UMP biosynthesis I: 8, 6
- UMP biosynthesis III: 8, 7
- UDP-N-acetylmuramoyl-pentapeptide biosynthesis III (meso-diaminopimelate containing): 8, 7
- pentose phosphate pathway (non-oxidative branch) II: 8, 4
- glucosylglycerol biosynthesis: 8, 4
- reductive TCA cycle II: 8, 1
- BAI-PWY: 8, 1
- (S)-lactate fermentation to propanoate, acetate and hydrogen: 7, 5
- L-asparagine biosynthesis III (tRNA-dependent): 7, 4
- L-threonine degradation I: 7, 3
- formaldehyde assimilation I (serine pathway): 7, 4
- L-aspartate degradation I: 7, 1
- L-aspartate biosynthesis: 7, 1
- sulfolactate degradation III: 7, 1
- (R)-cysteate degradation: 7, 1
- TCA cycle VIII (Chlamydia): 7, 1
- THRBIOSYN-GS: 7, 4
- L-ornithine degradation II (Stickland reaction): 7, 3
- GDP-mannose biosynthesis: 7, 3
- L-cysteine degradation II: 7, 2
- S-(6-hydroxy-4-methylhexan-4-yl)-L-cysteinylglycine degradation: 7, 2
- dTDP-L-rhamnose biosynthesis: 7, 4
- glycogen biosynthesis III (from alpha-maltose 1-phosphate): 7, 3
- glyoxylate cycle: 7, 1
- NAD salvage pathway II (PNC IV cycle): 6, 3
- NAD biosynthesis from 2-amino-3-carboxymuconate semialdehyde: 6, 3
- NAD de novo biosynthesis IV (anaerobic): 6, 4
- NAD de novo biosynthesis III: 6, 4
- 2'-deoxy-alpha-D-ribose 1-phosphate degradation: 6, 4
- L-isoleucine biosynthesis V: 6, 1
- L-arginine biosynthesis I (via L-ornithine): 6, 5
- L-arginine biosynthesis II (acetyl cycle): 6, 5
- L-alanine degradation I: 6, 1
- ansatrienin biosynthesis: 6, 1
- PWY-8072: 6, 1
- L-cysteine biosynthesis I: 6, 3
- coenzyme B biosynthesis: 6, 1
- L-lysine biosynthesis V: 6, 1
- 1,5-anhydrofructose degradation: 6, 2
- L-cysteine biosynthesis III (from L-homocysteine): 6, 2
- IMPSYN-HIGH-HCO3: 6, 5
- inosine-5'-phosphate biosynthesis I: 6, 5
- acyl-[acyl-carrier protein] thioesterase pathway: 6, 2
- palmitoleate biosynthesis II (plants and bacteria): 6, 2
- bacterial bioluminescence: 6, 2
- mycobacterial sulfolipid biosynthesis: 6, 2
- adenosine ribonucleotides de novo biosynthesis: 5, 3
- urea cycle: 5, 5
- ARGDEGRAD-PWY2: 5, 3
- L-glutamate biosynthesis I: 5, 4
- glutaminyl-tRNAgln biosynthesis via transamidation: 5, 2
- L-arginine biosynthesis III (via N-acetyl-L-citrulline): 5, 4
- erythro-tetrahydrobiopterin biosynthesis I: 5, 1
- 6-hydroxymethyl-dihydropterin diphosphate biosynthesis I: 5, 1
- preQ0 biosynthesis: 5, 1
- threo-tetrahydrobiopterin biosynthesis: 5, 1
- 6-hydroxymethyl-dihydropterin diphosphate biosynthesis IV (Plasmodium): 5, 1
- tetrahydromonapterin biosynthesis: 5, 1
- L-arginine biosynthesis IV (archaebacteria): 5, 5
- L-lysine degradation V: 5, 1
- vancomycin resistance II: 5, 1
- staphyloferrin A biosynthesis: 5, 1
- staphylopine biosynthesis: 5, 1
- PWY-8140: 5, 1
- L-cysteine biosynthesis VII (from S-sulfo-L-cysteine): 5, 2
- L-methionine degradation II: 5, 1
- ethylene glycol biosynthesis (engineered): 5, 3
- erythritol biosynthesis I: 5, 3
- folate polyglutamylation: 5, 3
- folate transformations I: 5, 3
- glucose and glucose-1-phosphate degradation: 5, 2
- GDP-glucose biosynthesis: 5, 2
- streptomycin biosynthesis: 5, 2
- UDP-alpha-D-glucose biosynthesis I: 5, 2
- CDP-6-deoxy-D-gulose biosynthesis: 5, 2
- sedoheptulose bisphosphate bypass: 5, 3
- N-acetyl-D-galactosamine degradation: 5, 4
- D-galactosamine and N-acetyl-D-galactosamine degradation: 5, 4
- pyrimidine ribonucleosides degradation: 5, 2
- superoxide radicals degradation: 4, 1
- PWY2: 4, 1
- UTP and CTP dephosphorylation I: 4, 3
- pyruvate fermentation to acetate II: 4, 2
- methylgallate degradation: 4, 2
- protocatechuate degradation I (meta-cleavage pathway): 4, 2
- L-threonine degradation IV: 4, 1
- lactate fermentation to acetate, CO2 and hydrogen (Desulfovibrionales): 4, 2
- ammonia assimilation cycle II: 4, 5
- L-aspartate degradation II (aerobic): 4, 3
- L-aspartate degradation III (anaerobic): 4, 3
- L-asparagine degradation I: 4, 1
- L-glutamine degradation I: 4, 1
- mycolyl-arabinogalactan-peptidoglycan complex biosynthesis: 4, 2
- L-homoserine biosynthesis: 4, 3
- ARGSYN-SUCC-PWY: 4, 4
- dimethyl sulfide biosynthesis from methionine: 4, 1
- N-acetylglucosamine degradation I: 4, 3
- chitin derivatives degradation: 4, 3
- sucrose degradation III (sucrose invertase): 4, 1
- sucrose biosynthesis III: 4, 1
- formaldehyde oxidation I: 4, 1
- photorespiration II: 4, 3
- L-isoleucine biosynthesis III: 4, 3
- lactose and galactose degradation I: 4, 3
- L-isoleucine biosynthesis I (from threonine): 4, 1
- L-leucine degradation IV (Stickland reaction): 4, 2
- tetrahydrofolate biosynthesis II: 4, 1
- pyridoxal 5'-phosphate biosynthesis I: 4, 3
- ISOBILE-BIOSYN: 4, 1
- choline biosynthesis III: 4, 1
- phosphatidylcholine biosynthesis I: 4, 1
- bile acid 7alpha-dehydroxylation: 4, 1
- bile acid 7beta-dehydroxylation: 4, 1
- oleandomycin activation/inactivation: 3, 5
- UTP and CTP dephosphorylation II: 3, 2
- ATP biosynthesis: 3, 1
- reductive monocarboxylic acid cycle: 3, 1
- 2-deoxy-D-ribose degradation I: 3, 2
- L-lysine fermentation to acetate and butanoate: 3, 2
- gallate degradation III (anaerobic): 3, 2
- acetate and ATP formation from acetyl-CoA I: 3, 2
- cis-genanyl-CoA degradation: 3, 0
- PWY-8328: 3, 0
- acetate conversion to acetyl-CoA: 3, 0
- L-proline biosynthesis I: 3, 2
- L-alanine degradation II (to D-lactate): 3, 3
- L-glutamine biosynthesis I: 3, 2
- UDP-alpha-D-galactose biosynthesis: 3, 1
- purine nucleobases degradation I (anaerobic): 3, 2
- L-lysine biosynthesis I: 3, 3
- L-lysine biosynthesis II: 3, 3
- L-lysine biosynthesis VI: 3, 3
- L-homocysteine biosynthesis: 3, 2
- S-methyl-5-thio-alpha-D-ribose 1-phosphate degradation II: 3, 2
- S-methyl-5-thio-alpha-D-ribose 1-phosphate degradation III: 3, 2
- CMP-legionaminate biosynthesis I: 3, 2
- beta-(1,4)-mannan degradation: 3, 2
- beta-1,4-D-mannosyl-N-acetyl-D-glucosamine degradation: 3, 2
- reductive acetyl coenzyme A pathway I (homoacetogenic bacteria): 3, 2
- LWP-GS: 3, 2
- formate assimilation into 5,10-methylenetetrahydrofolate: 3, 2
- glycine betaine degradation I: 3, 1
- glycine betaine degradation III: 3, 1
- uracil degradation I (reductive): 3, 1
- thymine degradation: 3, 1
- 5-aminoimidazole ribonucleotide biosynthesis I: 3, 3
- 5-aminoimidazole ribonucleotide biosynthesis II: 3, 3
- pyrimidine ribonucleosides salvage III: 3, 1
- L-alanine biosynthesis I: 3, 1
- L-isoleucine degradation I: 3, 1
- L-leucine degradation I: 3, 1
- L-leucine biosynthesis: 3, 1
- L-isoleucine biosynthesis II: 3, 1
- L-isoleucine biosynthesis IV: 3, 1
- L-valine degradation III (oxidative Stickland reaction): 3, 1
- PWY-8184: 3, 1
- L-leucine degradation V (oxidative Stickland reaction): 3, 1
- L-valine degradation I: 3, 1
- L-valine biosynthesis: 3, 1
- pyruvate fermentation to butanol II (engineered): 3, 3
- L-citrulline degradation: 3, 2
- L-threonine biosynthesis: 3, 1
- pentose phosphate pathway (non-oxidative branch): 3, 2
- pyruvate fermentation to butanoate: 3, 1
- dTDP-N-acetylthomosamine biosynthesis: 3, 3
- phosphopantothenate biosynthesis I: 3, 1
- coenzyme A biosynthesis I (prokaryotic): 3, 1
- thiazole component of thiamine diphosphate biosynthesis II: 3, 4
- thiazole component of thiamine diphosphate biosynthesis I: 3, 4
- THIAZOLE-SYN-GS1: 3, 4
- thioredoxin pathway: 3, 1
- glutathione-glutaredoxin redox reactions: 3, 0
- molybdopterin biosynthesis: 3, 4
- PPI-HYD: 2, 1
- (aminomethyl)phosphonate degradation: 2, 1
- glyphosate degradation III: 2, 1
- NA-F0F1ATPSYN: 2, 1
- PI-ABC-TRANS: 2, 5
- arsenate detoxification I: 2, 5
- NAD salvage pathway III (to nicotinamide riboside): 2, 1
- polyphosphate metabolism: 2, 1
- NAD biosynthesis III (from nicotinamide): 2, 1
- NAD salvage pathway IV (from nicotinamide riboside): 2, 1
- guadinomine B biosynthesis: 2, 2
- L-methionine degradation I (to L-homocysteine): 2, 1
- S-adenosyl-L-methionine cycle II: 2, 1
- S-adenosyl-L-methionine salvage I: 2, 1
- PWY-6151-GS: 2, 1
- S-adenosyl-L-methionine biosynthesis: 2, 1
- 2-aminoethylphosphonate degradation I: 2, 1
- 2-hydroxypenta-2,4-dienoate degradation: 2, 1
- triethylamine degradation: 2, 1
- sulfoacetaldehyde degradation IV: 2, 1
- L-glutamate biosynthesis II: 2, 3
- L-glutamate degradation X: 2, 3
- PWY-8189: 2, 1
- glycine degradation (Stickland reaction): 2, 1
- ectoine biosynthesis: 2, 2
- L-lysine biosynthesis III: 2, 2
- spermidine biosynthesis II: 2, 2
- PWY-6559-2: 2, 2
- norspermidine biosynthesis: 2, 2
- grixazone biosynthesis: 2, 2
- L-methionine biosynthesis IV: 2, 2
- dipicolinate biosynthesis: 2, 2
- platensimycin biosynthesis: 2, 2
- cremeomycin biosynthesis: 2, 2
- PWY-8187: 2, 2
- pyruvate fermentation to lactate: 2, 2
- PWY-8086-GS: 2, 2
- glycine biosynthesis IV: 2, 0
- PWY3O-1743: 2, 1
- CDP-diacylglycerol biosynthesis I: 2, 1
- CDP-diacylglycerol biosynthesis III: 2, 1
- CDP-diacylglycerol biosynthesis II: 2, 1
- glycerol degradation I: 2, 1
- putrescine degradation I: 2, 1
- putrescine degradation IV: 2, 1
- putrescine degradation V: 2, 1
- L-lysine degradation X: 2, 1
- L-lysine degradation I: 2, 1
- glycine biosynthesis I: 2, 1
- PRPP biosynthesis: 2, 1
- GAPDHSYNEC-RXN-PWY: 2, 1
- galactitol degradation: 2, 2
- pyrimidine ribonucleosides salvage II: 2, 1
- lactose degradation III: 2, 1
- LNT-DEGRADATION: 2, 1
- mevalonate pathway II (archaea): 2, 0
- mono-trans, poly-cis decaprenyl phosphate biosynthesis: 2, 0
- bisabolene biosynthesis (engineered): 2, 0
- isoprene biosynthesis II (engineered): 2, 0
- mevalonate pathway I: 2, 0
- formaldehyde oxidation VII (THF pathway): 2, 1
- adenine and adenosine salvage II: 2, 2
- pentose phosphate pathway (partial): 2, 1
- chorismate biosynthesis from 3-dehydroquinate: 2, 2
- 3-dehydroquinate biosynthesis I: 2, 2
- N-acetylneuraminate and N-acetylmannosamine degradation I: 2, 1
- pyrimidine deoxyribonucleosides salvage: 2, 1
- dTDP-D-forosamine biosynthesis: 2, 2
- dTDP-D-desosamine biosynthesis: 2, 2
- dTDP-3-acetamido-alpha-D-fucose biosynthesis: 2, 2
- dTDP-D-olivose, dTDP-D-oliose and dTDP-D-mycarose biosynthesis: 2, 2
- dTDP-L-olivose biosynthesis: 2, 2
- dTDP-L-mycarose biosynthesis: 2, 2
- dTDP-L-megosamine biosynthesis: 2, 2
- dTDP-4-O-demethyl-beta-L-noviose biosynthesis: 2, 2
- dTDP-D-beta-fucofuranose biosynthesis: 2, 2
- dTDP-N-acetylviosamine biosynthesis: 2, 2
- dTDP-3-acetamido-3,6-dideoxy-alpha-D-glucose biosynthesis: 2, 2
- dTDP-6-deoxy-alpha-D-allose biosynthesis: 2, 2
- dTDP-alpha-D-mycaminose biosynthesis: 2, 2
- dTDP-beta-L-4-epi-vancosamine biosynthesis: 2, 2
- dTDP-beta-L-digitoxose biosynthesis: 2, 2
- dTDP-D-ravidosamine and dTDP-4-acetyl-D-ravidosamine biosynthesis: 2, 2
- dTDP-L-daunosamine biosynthesis: 2, 2
- dTDP-sibirosamine biosynthesis: 2, 2
- 1,2-propanediol biosynthesis from lactate (engineered): 2, 1
- m-cresol degradation: 2, 1
- 1,3-dimethylbenzene degradation to 3-methylbenzoate: 2, 1
- 1,4-dimethylbenzene degradation to 4-methylbenzoate: 2, 1
- 3-chlorotoluene degradation II: 2, 1
- 2,5-xylenol and 3,5-xylenol degradation: 2, 1
- toluene degradation to benzoate: 2, 1
- iso-bile acids biosynthesis I: 2, 0
- bile acids 3-O-epimerization: 2, 0
- L-serine biosynthesis I: 2, 1
- mupirocin biosynthesis: 2, 2
- iso-bile acids biosynthesis II: 2, 1
- NADH repair (prokaryotes): 2, 1
- NADPH repair (prokaryotes): 2, 1
- [2Fe-2S] iron-sulfur cluster biosynthesis: 2, 3
- tRNA-uridine 2-thiolation and selenation (bacteria): 2, 3
- bis(guanylyl molybdopterin) cofactor sulfurylation: 2, 3
- cytidylyl molybdenum cofactor sulfurylation: 2, 3
- L-alanine biosynthesis III: 2, 3
- EXC-STARCH-N27: 1, 1
- arsenate detoxification III (mycothiol): 1, 1
- poly(ribitol phosphate) wall teichoic acid biosynthesis I (B. subtilis): 1, 1
- poly(ribitol phosphate) wall teichoic acid biosynthesis II (S. aureus): 1, 1
- poly(3-O-beta-D-glucopyranosyl-N-acetylgalactosamine 1-phosphate) wall teichoic acid biosynthesis: 1, 1
- arsenate detoxification II: 1, 1
- molybdenum cofactor biosynthesis: 1, 1
- roxarsone degradation I: 1, 1
- PWY-8421: 1, 1
- PWY-8422: 1, 1
- PWY-8423: 1, 1
- PWY2B4Q-9: 1, 1
- poly(glycerol phosphate) wall teichoic acid biosynthesis: 1, 1
- glycine cleavage: 1, 0
- 2-oxoisovalerate decarboxylation to isobutanoyl-CoA: 1, 0
- 2-oxoglutarate decarboxylation to succinyl-CoA: 1, 0
- pyruvate decarboxylation to acetyl CoA: 1, 0
- L-carnitine degradation III: 1, 2
- L-malate degradation II: 1, 2
- sulfoacetaldehyde degradation I: 1, 1
- sulfolactate degradation II: 1, 1
- L-glutamate degradation I: 1, 1
- L-glutamate degradation V (via hydroxyglutarate): 1, 1
- 4-aminobutanoate degradation V: 1, 1
- ethene biosynthesis IV (engineered): 1, 1
- L-glutamate degradation XI (reductive Stickland reaction): 1, 1
- L-glutamine degradation II: 1, 3
- L-glutamate biosynthesis III: 1, 3
- L-alanine biosynthesis II: 1, 1
- L-ornithine biosynthesis I: 1, 1
- trans-4-hydroxy-L-proline degradation II: 1, 1
- L-arabinose degradation III: 1, 1
- D-galacturonate degradation II: 1, 1
- D-galactarate degradation II: 1, 1
- D-glucarate degradation II: 1, 1
- D-glucuronate degradation II: 1, 1
- L-lyxonate degradation: 1, 1
- D-xylose degradation V: 1, 1
- oxalate degradation IV: 1, 2
- CO2 fixation into oxaloacetate (anaplerotic): 1, 1
- glycine biosynthesis III: 1, 1
- UDP-N-acetyl-D-galactosamine biosynthesis I: 1, 1
- teichuronic acid biosynthesis (B. subtilis 168): 1, 1
- PWY-8402: 1, 1
- PWY-8419: 1, 1
- PWY4: 1, 1
- D-cycloserine biosynthesis: 1, 1
- L-homophenylalanine biosynthesis: 1, 1
- vancomycin resistance I: 1, 1
- PWY-8274: 1, 1
- L-cysteine degradation III: 1, 1
- PWY3: 1, 1
- pyruvate fermentation to propanoate I: 1, 1
- pyrimidine nucleobases salvage I: 1, 2
- cytidine-5'-diphosphate-glycerol biosynthesis: 1, 1
- D-tagatose degradation: 1, 1
- adenine salvage: 1, 1
- UDP-beta-L-arabinose biosynthesis I (from UDP-alpha-D-xylose): 1, 1
- myo-inositol degradation I: 1, 2
- tetrahydrofolate salvage from 5,10-methenyltetrahydrofolate: 1, 1
- taurine biosynthesis I: 1, 1
- L-glutamate degradation IX (via 4-aminobutanoate): 1, 1
- L-tyrosine biosynthesis II: 1, 1
- L-phenylalanine biosynthesis II: 1, 1
- L-tyrosine biosynthesis III: 1, 1
- glycerol degradation III: 1, 1
- PWY-8416: 1, 1
- L-histidine biosynthesis: 1, 1
- fructose degradation: 1, 1
- 4-nitrotoluene degradation I: 1, 1
- p-cymene degradation to p-cumate: 1, 1
- (-)-dehydrodiconiferyl alcohol degradation: 1, 1
- chondroitin sulfate degradation I (bacterial): 1, 1
- lactose degradation II: 1, 1
- 1,2-dichloroethane degradation: 1, 1
- cyanate degradation: 1, 0
- cyanuric acid degradation II: 1, 0
- urea degradation I: 1, 0
- cyanuric acid degradation I: 1, 0
- uracil degradation III: 1, 0
- bryostatin biosynthesis: 1, 1
- pederin biosynthesis: 1, 1
- PWY-8438: 1, 1
- mycobactin biosynthesis: 1, 1
- incomplete reductive TCA cycle: 1, 0
- pyruvate fermentation to acetone: 1, 0
- pyruvate fermentation to hexanol (engineered): 1, 0
- isopropanol biosynthesis (engineered): 1, 0
- PWY-8275: 1, 0
- PYR-ACCOA-FROX: 1, 0
- L-selenocysteine biosynthesis I (bacteria): 1, 1
- queuosine biosynthesis: 1, 1
- queuosine biosynthesis II (queuine salvage): 1, 1
- queuosine biosynthesis III (queuosine salvage): 1, 1
- tetrapyrrole biosynthesis I (from glutamate): 1, 1
- D-galactarate degradation I: 1, 1
- D-glucarate degradation I: 1, 1
- glycolate and glyoxylate degradation I: 1, 1
- 2-deoxy-D-ribose degradation II: 1, 1
- 2-O-alpha-mannosyl-D-glycerate degradation: 1, 1
- fructoselysine and psicoselysine degradation: 1, 4
- fructosyllysine and glucosyllysine metabolism: 1, 4
- taurine biosynthesis II: 1, 1
- dimethylsulfoniopropanoate biosynthesis III (algae and phytoplankton): 1, 1
- ethylene biosynthesis III (microbes): 1, 1
- Entner-Doudoroff shunt: 1, 2
- D-galacturonate degradation I: 1, 2
- 4-deoxy-L-threo-hex-4-enopyranuronate degradation: 1, 2
- D-fructuronate degradation: 1, 2
- D-glucosaminate degradation: 1, 2
- 3,6-anhydro-alpha-L-galactopyranose degradation: 1, 2
- PWY-8431: 1, 0
- D-serine degradation: 1, 0
- L-serine degradation: 1, 0
- L-tryptophan degradation II (via pyruvate): 1, 0
- NADP-RED-FD-NADH: 1, 1
- (1,4)-beta-D-xylan degradation: 1, 1

Biomass reaction Bacterial Gram-positive biomass reaction: 36.5027 H2O + 41.3099 ATP + 0.00443444 NAD + 0.0434227 UTP + 0.00443444 FAD + 0.131708 L-Methionine + 0.00443444 S-Adenosyl-L-methionine + 0.00443444 CoA + 0.302882 L-Glutamate + 0.00443444 NADP + 0.302882 L-Glutamine + 0.310489 L-Alanine + 0.065235 GTP + 0.172124 L-Aspartate + 0.475006 Glycine + 0.172124 L-Asparagine + 0.00729445 Sulfate + 0.224427 L-Arginine + 0.0401912 CTP + 0.25153 L-Serine + 0.063239 L-Tryptophan + 0.204457 L-Phenylalanine + 0.128855 L-Tyrosine + 0.216819 L-Threonine + 0.0660919 L-Cysteine + 0.00443444 Tetrahydrofolate + 0.00443444 10-Formyltetrahydrofolate + 0.403208 L-Leucine + 0.0142772 dATP + 0.0950963 L-Histidine + 0.357086 L-Valine + 0.0277901 dCTP + 0.0277901 dGTP + 0.0142772 TTP + 0.313818 L-Isoleucine + 0.37563 L-Lysine + 0.00189232 Bactoprenyl diphosphate + 0.00443444 Heme + 0.00729445 Mn2+ + 0.00729445 Zn2+ + 0.186864 L-Proline + 0.00729445 Co2+ + 0.00729445 fe3 + 0.00443444 Riboflavin + 0.00443444 ACP + 0.00729445 Ca2+ + 0.00729445 Cu2+ + 0.00729445 Fe2+ + 0.00729445 K+ + 0.00443444 GSH + 0.00729445 Cl- + 0.00443444 Menaquinone 8 + 0.00729445 Mg + 0.00443444 TPP + 0.00443444 Putrescine + 0.00443444 Spermidine + 0.00443444 5-Methyltetrahydrofolate + 0.00443444 Pyridoxal phosphate + 0.00443444 2-Demethylmenaquinone 8 + 0.00443444 Calomide + 0.00443444 Siroheme + 0.00868943 Phosphatidylglycerol dioctadecanoyl + 0.00868943 Stearoylcardiolipin (B. subtilis) + 0.00868943 Diisoheptadecanoylphosphatidylglycerol + 0.00868943 Isoheptadecanoylcardiolipin (B. subtilis) + 0.00868943 Dianteisoheptadecanoylphosphatidylglycerol + 0.00868943 Anteisoheptadecanoylcardiolipin (B. subtilis) + 0.00868943 phosphatidylethanolamine dioctadecanoyl + 0.00868943 Dianteisoheptadecanoylphosphatidylethanolamine + 0.00868943 Diisoheptadecanoylphosphatidylethanolamine + 0.00189232 tcam + 0.00189232 Peptidoglycan polymer (n subunits) + 0.00189232 glycerol teichoic acid (n=45), linked, unsubstituted + 0.00189232 glycerol teichoic acid (n=45), linked, D-ala substituted + 0.00189232 glycerol teichoic acid (n=45), linked, glucose substituted + 0.00189232 Stearoyllipoteichoic acid (n=24), linked, unsubstituted + 0.00189232 Isoheptadecanoyllipoteichoic acid (n=24), linked, unsubstituted + 0.00189232 Anteisoheptadecanoyllipoteichoic acid (n=24), linked, unsubstituted + 0.00189232 Stearoyllipoteichoic acid (n=24), linked, glucose substituted + 0.00189232 Isoheptadecanoyllipoteichoic acid (n=24), linked, glucose substituted + 0.00189232 Anteisoheptadecanoyllipoteichoic acid (n=24), linked, glucose substituted + 0.00189232 Stearoyllipoteichoic acid (n=24), linked, N-acetyl-D-glucosamine + 0.00189232 Isoheptadecanoyllipoteichoic acid (n=24), linked, N-acetyl-D-glucosamine + 0.00189232 Anteisoheptadecanoyllipoteichoic acid (n=24), linked, N-acetyl-D-glucosamine + 0.00189232 Stearoyllipoteichoic acid (n=24), linked, D-alanine substituted + 0.00189232 Isoheptadecanoyllipoteichoic acid (n=24), linked, D-alanine substituted + 0.00189232 Anteisoheptadecanoyllipoteichoic acid (n=24), linked, D-alanine substituted => 0.285899 PPi + 41.2497 Phosphate + 41.257 H+ + 41.257 ADP + 0.00443444 apo-ACP + 0.00443444 Dimethylbenzimidazole + 0.00443444 Cobinamide + 0.00756929 Peptidoglycan polymer (n-1 subunits) + Biomass